Gut microbiome atlas model msp_0059: Drug metabolism - cytochrome P450
Organism: Barnesiella intestinihominis (metagenomic species pangenome msp_0059)
4 reactions.
The model file names no subsystems; reactions are grouped by the subsystem or pathway that their identifiers have in BiGG, VMH, KEGG or MetaCyc, so a group may be only a fragment of its pathway.

- H2O + NAD + 3-Carbamoyl-2-phenylpropionaldehyde -> NADH + 2 H+ + 3-Carbamoyl-2-phenylpropionic acid in the cytosol. 3-carbamoyl-2-phenylpropionaldehyde:NAD+ oxidoreductase (EC 1.2.1.5), no gene assigned.
- H2O + Monoethylglycinexylidide <-> H+ + 2,6-DMA + N-Ethylglycine in the cytosol. Monoethylglycinexylidide amidohydrolase (EC 3.1.1.1), no gene assigned.
- NADH + 2 H+ + Carboxyphosphamide -> H2O + NAD + Aldophosphamide in the cytosol. carboxyphosphamide:NAD+ oxidoreductase (EC 1.2.1.5), no gene assigned.
- H2O + NADP + Aldophosphamide <-> NADPH + 2 H+ + Carboxyphosphamide in the cytosol. carboxyphosphamide:NADP+ oxidoreductase (EC 1.2.1.5), no gene assigned.